One subsystem of EMBL GEMs Prevotella buccae ATCC 33574, a genome-scale metabolic model of Prevotella buccae ATCC 33574: 22 reactions and 24 genes.
The model file names no subsystems; reactions are grouped by the subsystem or pathway that their identifiers have in BiGG, VMH, KEGG or MetaCyc, so a group may be only a fragment of its pathway.

1. Adenylosuccinate synthase, EC 6.3.4.4
   L-Aspartate + GTP + IMP -> N6-(1,2-Dicarboxyethyl)-AMP + GDP + 2 H+ + Phosphate  (cytosol)
   Genes: HMPREF6485_RS08715 [WP_004346041_1]

2. Adenylsuccinate lyase, EC 4.3.2.2
   N6-(1,2-Dicarboxyethyl)-AMP <-> AMP + Fumarate  (cytosol)
   Genes: purB [WP_004345194_1]

3. Adenylosuccinate lyase, EC 4.3.2.2
   (S)-2-[5-Amino-1-(5-phospho-D-ribosyl)imidazole-4-carboxamido]succinate <-> 5-Amino-1-(5-Phospho-D-ribosyl)imidazole-4-carboxamide + Fumarate  (cytosol)
   Genes: purB [WP_004345194_1]

4. Phosphoribosylaminoimidazolecarboxamide formyltransferase, EC 2.1.2.3
   10-Formyltetrahydrofolate + 5-Amino-1-(5-Phospho-D-ribosyl)imidazole-4-carboxamide <-> 5-Formamido-1-(5-phospho-D-ribosyl)imidazole-4-carboxamide + 5,6,7,8-Tetrahydrofolate  (cytosol)
   Genes: HMPREF6485_RS00775 [WP_004344055_1] or WP_004344089.1

5. IMP cyclohydrolase, EC 3.5.4.10
   H2O + IMP <-> 5-Formamido-1-(5-phospho-D-ribosyl)imidazole-4-carboxamide  (cytosol)
   Genes: HMPREF6485_RS00775 [WP_004344055_1] or WP_004344089.1

6. Phosphoribosylglycinamide formyltransferase, EC 2.1.2.2
   10-Formyltetrahydrofolate + N1-(5-Phospho-D-ribosyl)glycinamide <-> N2-Formyl-N1-(5-phospho-D-ribosyl)glycinamide + H+ + 5,6,7,8-Tetrahydrofolate  (cytosol)
   Genes: purT [WP_004347017_1] or purN [WP_044126388_1]

7. Phosphoribosylformylglycinamidine synthase, EC 6.3.5.3
   ATP + N2-Formyl-N1-(5-phospho-D-ribosyl)glycinamide + L-Glutamine + H2O -> ADP + 2-(Formamido)-N1-(5-phospho-D-ribosyl)acetamidine + L-Glutamate + H+ + Phosphate  (cytosol)
   Genes: purL [WP_004345024_1]

8. Phosphoribosylaminoimidazole synthase, EC 6.3.3.1
   ATP + 2-(Formamido)-N1-(5-phospho-D-ribosyl)acetamidine -> ADP + 5-amino-1-(5-phospho-D-ribosyl)imidazole + 2 H+ + Phosphate  (cytosol)
   Genes: HMPREF6485_RS09085 [WP_044126370_1]

9. Aspartate carbamoyltransferase, EC 2.1.3.2
   L-Aspartate + Carbamoyl phosphate -> N-Carbamoyl-L-aspartate + H+ + Phosphate  (cytosol)
   Genes: pyrB [WP_004342863_1] or carB [WP_004345884_1] or (pyrB [WP_004342863_1] and HMPREF6485_RS00100 [WP_004342864_1])

10. Dihydroorotase, EC 3.5.2.3
   (S)-Dihydroorotate + H2O <-> N-Carbamoyl-L-aspartate + H+  (cytosol)
   Genes: HMPREF6485_RS06815 [WP_004345590_1] or carB [WP_004345884_1]

11. CTP synthase (glutamine), EC 6.3.4.2
   ATP + L-Glutamine + H2O + UTP -> ADP + CTP + L-Glutamate + 2 H+ + Phosphate  (cytosol)
   Genes: HMPREF6485_RS12080 [WP_004346846_1]

12. Dihydroorotic acid (menaquinone-8)
   (S)-Dihydroorotate + Menaquinone 8 -> Menaquinol 8 + Orotate  (cytosol)
   Genes: HMPREF6485_RS06925 [WP_004340326_1] and HMPREF6485_RS06930 [WP_004340327_1]

13. Orotate phosphoribosyltransferase, EC 2.4.2.10
   Orotidine 5'-phosphate + Diphosphate <-> Orotate + 5-Phospho-alpha-D-ribose 1-diphosphate  (cytosol)
   Genes: pyrE [WP_004343326_1]

14. Glutamine phosphoribosyldiphosphate amidotransferase, EC 2.4.2.14
   L-Glutamine + H2O + 5-Phospho-alpha-D-ribose 1-diphosphate -> L-Glutamate + Diphosphate + 5-Phospho-beta-D-ribosylamine  (cytosol)
   Genes: HMPREF6485_RS08060 [WP_004345882_1] or HMPREF6485_RS12275 [WP_004346894_1]

15. Phosphoribosylglycinamide synthase, EC 6.3.4.13
   ATP + Glycine + 5-Phospho-beta-D-ribosylamine <-> ADP + N1-(5-Phospho-D-ribosyl)glycinamide + H+ + Phosphate  (cytosol)
   Genes: purD [WP_004345680_1]

16. GAR transformylase-T, EC 2.1.2.-
   ATP + Formate + N1-(5-Phospho-D-ribosyl)glycinamide -> ADP + N2-Formyl-N1-(5-phospho-D-ribosyl)glycinamide + H+ + Phosphate  (cytosol)
   Genes: purT [WP_004347017_1]

17. IMP dehydrogenase, EC 1.1.1.205
   H2O + IMP + Nicotinamide adenine dinucleotide -> H+ + Nicotinamide adenine dinucleotide - reduced + Xanthosine 5'-phosphate  (cytosol)
   Genes: guaB [WP_004339996_1]

18. GMP synthase, EC 6.3.5.2
   ATP + Ammonium + Xanthosine 5'-phosphate -> AMP + GMP + 2 H+ + Diphosphate  (cytosol)
   Genes: guaA [WP_004346486_1]

19. Guanylate kinase  GMPdATP, EC 2.7.4.8
   DATP + GMP <-> DADP + GDP  (cytosol)
   Genes: gmk [WP_004344207_1]

20. GMP synthase, EC 6.3.5.2
   ATP + L-Glutamine + H2O + Xanthosine 5'-phosphate -> AMP + L-Glutamate + GMP + 2 H+ + Diphosphate  (cytosol)
   Genes: guaA [WP_004346486_1]

21. Orotidine-5'-phosphate decarboxylase, EC 4.1.1.23
   H+ + Orotidine 5'-phosphate -> CO2 + UMP  (cytosol)
   Genes: pyrF [WP_004346116_1]

22. Phosphoribosylaminoimidazolesuccinocarboxamide synthase, EC 6.3.2.6
   5-amino-1-(5-phospho-D-ribosyl)imidazole-4-carboxylate + L-Aspartate + ATP -> (S)-2-[5-Amino-1-(5-phospho-D-ribosyl)imidazole-4-carboxamido]succinate + ADP + H+ + Phosphate  (cytosol)
   Genes: HMPREF6485_RS09070 [WP_004346112_1]

Genes: purB, HMPREF6485_RS08715, HMPREF6485_RS00775, WP_004344089.1, pyrB, carB, HMPREF6485_RS00100, HMPREF6485_RS12080, HMPREF6485_RS06925, HMPREF6485_RS06930, HMPREF6485_RS06815, purT, purN, gmk, HMPREF6485_RS08060, HMPREF6485_RS12275, guaA, guaB, pyrF, pyrE, purD, HMPREF6485_RS09085, HMPREF6485_RS09070, purL

Subsystem: Purine and Pyrimidine Biosynthesis